One subsystem of AGORA2 Comamonas aquatica DA1877, a genome-scale metabolic model of Comamonas aquatica DA1877, version 2.01: 3 reactions and 4 genes.

- Adenine + 5-Phospho-alpha-D-ribose 1-diphosphate -> AMP + Diphosphate in the cytosol. Adenine Phosphoribosyltransferase (EC 2.4.2.7, 2.4.2.8), encoded by AX13_RS01940. Rhea 16612; KEGG R00190; MetaNetX MNXR95482.
- Guanine + 5-Phospho-alpha-D-ribose 1-diphosphate -> GMP + Diphosphate in the cytosol. Guanine Phosphoribosyltransferase (EC 2.4.2.22, 2.4.2.7, 2.4.2.8), encoded by AX13_RS15020. Rhea 25427; KEGG R01229; MetaNetX MNXR100409.
- 5-Phospho-alpha-D-ribose 1-diphosphate + uracil -> Diphosphate + UMP in the cytosol. uracil phosphoribosyltransferase (EC 2.4.2.9), encoded by AX13_RS05480 and (AX13_RS05480 or AX13_RS00580). KEGG R00966; MetaNetX MNXR105142.

Subsystem: Nucleotide salvage pathway